Path2Models BMID000000141786: Streptomycin biosynthesis
Organism: Streptococcus macedonicus (strain ACA-DC 198)
7 reactions and 9 genes.
The model assigns no subsystems; reactions are grouped by the KEGG pathway of their KEGG reaction, so a group may be only a fragment of its pathway. Arrows are two-way because the pipeline did not curate directions.

reaction | equation | compartment | EC | gene rule | PMID
ATP:D-glucose 6-phosphotransferase | H(+) + beta-D-glucose 6-phosphate(2-) + ADP ⇌ ATP + D-glucopyranose | intracellular | 2.7.1.1, 2.7.1.2 | SMA_0546 or SMA_1164 | -
1D-myo-Inositol 3-phosphate phosphohydrolase | H2O + 1D-myo-inositol 3-phosphate(2-) ⇌ myo-inositol + phosphate | intracellular | 3.1.3.25 | SMA_1083 | -
dTDP-6-deoxy-L-talose:NADP+ 4-oxidoreductase | H(+) + dTDP-4-dehydro-6-deoxy-L-mannose(2-) + NADPH ⇌ NADP(+) + dTDP-6-deoxy-beta-L-mannose | intracellular | 1.1.1.133, 1.1.1.134 | SMA_0875 or SMA_1318 | -
dTDP-4-dehydro-6-deoxy-D-glucose 3,5-epimerase | dTDP-4-dehydro-6-deoxy-L-mannose(2-) ⇌ dTDP-4-dehydro-6-deoxy-alpha-D-glucose | intracellular | 5.1.3.13 | SMA_0763 | -
dTDPglucose 4,6-hydro-lyase | H2O + dTDP-4-dehydro-6-deoxy-alpha-D-glucose ⇌ dTDP-alpha-D-glucose | intracellular | 4.2.1.46 | SMA_0764 | -
dTTP:alpha-D-glucose-1-phosphate thymidylyltransferase | H(+) + diphosphate(3-) + dTDP-alpha-D-glucose ⇌ H(+) + dTTP(3-) + alpha-D-glucose 1-phosphate(2-) | intracellular | 2.7.7.24, 2.7.7.33 | SMA_0762 | -
alpha-D-Glucose 1-phosphate 1,6-phosphomutase | beta-D-glucose 6-phosphate(2-) ⇌ alpha-D-glucose 1-phosphate(2-) | intracellular | 5.4.2.2, 5.4.2.5 | SMA_1040 | -

Genes: SMA_0546, SMA_1164, SMA_1083, SMA_0875, SMA_1318, SMA_0763, SMA_0764, SMA_0762, SMA_1040